Vitamin B6 metabolism in Listeria monocytogenes serotype 1/2b str. 10-0810
Subsystem of 1196163.3 (emmamglass/PATHGENN), a genome-scale metabolic model of Listeria monocytogenes serotype 1/2b str. 10-0810. It holds 12 reactions and 10 genes.
The model file names no subsystems; reactions are grouped by the subsystem or pathway that their identifiers have in BiGG, VMH, KEGG or MetaCyc, so a group may be only a fragment of its pathway.
Identifiers like rhj:HZY79_12550 are KEGG genes, often of other species, which seem to stand in for this genome's matching genes.

reaction | equation | compartment | EC | gene rule | PMID
rxn03951_c: NAD-dependent threonine 4-phosphate dehydrogenase | 4-(Phosphonooxy)-threonine + NAD <=> 2-Amino-3-oxo-4-phosphonooxybutyrate + NADH + H+ | cytosol | 1.1.1.262 | rhj:HZY79_12550 | -
rxn05116_c: rxn05116 | H+ + 2-Amino-3-oxo-4-phosphonooxybutyrate => 3-Amino-2-oxopropyl phosphate + CO2 | cytosol | - | rhj:HZY79_12550 | -
rxn38275_c: PYRIDOXINE-4-DEHYDROGENASE-RXN | Pyridoxol + NADP <=> Pyridoxal + NADPH + H+ | cytosol | 1.1.1.65 | cqf:GBG65_06315 or sli:Slin_6541 or gma:AciX8_4547 or bur:Bcep18194_B2855 | -
rxn38691_c: Rxnbwi-11.D | ATP + Pyridoxal <=> ADP + Pyridoxal phosphate + H+ | cytosol | 2.7.1.35 | rsk:RSKD131_0231 or lmoq:LM6179_0973 | -
rxn01252_c: Pyridoxine:oxygen oxidoreductase (deaminating) | O2 + Pyridoxol => H2O2 + Pyridoxal | cytosol | 1.1.3.12, 1.4.3.5 | metz:METMT2_0748 | -
rxn01251_c: Pyridoxamine:oxygen oxidoreductase (deaminating) | PM + H2O + O2 => NH3 + H2O2 + Pyridoxal | cytosol | 1.4.3.5 | metz:METMT2_0748 | -
rxn03445_c: O-Phospho-4-hydroxy-L-threonine:2-oxoglutarate aminotransferase | 4-(Phosphonooxy)-threonine + 2-Oxoglutarate <=> 2-Oxo-3-hydroxy-4-phosphobutanoate + L-Glutamate | cytosol | 2.6.1.52 | lmh:LMHCC_2696 | -
rxn03446_c: O-Phospho-4-hydroxy-L-threonine phospho-lyase (adding water) | H2O + 4-(Phosphonooxy)-threonine => 4-Hydroxy-L-threonine + Phosphate | cytosol | 4.2.3.1 | lmf:LMOf2365_2519 | -
rxn38692_c: 2.7.1.35 (Plastidal) | ATP + Pyridoxol <=> ADP + H+ + Pyridoxine phosphate | cytosol | 2.7.1.-, 2.7.1.35 | rsk:RSKD131_0231 or lmoq:LM6179_0973 | -
rxn38693_c: 1.4.3.5 (Plastidal) | Pyridoxine phosphate + O2 => Pyridoxal phosphate + H2O2 | cytosol | 1.4.3.5 | metz:METMT2_0748 | -
rxn38694_c: 2.7.1.35 (Plastidal) | ATP + PM <=> ADP + H+ + Pyridoxamine phosphate | cytosol | 2.7.1.35 | rsk:RSKD131_0231 or lmoq:LM6179_0973 | -
rxn31960_c: 1.4.3.5 (Plastidal) | Pyridoxamine phosphate + H2O + O2 => NH3 + Pyridoxal phosphate + H2O2 | cytosol | 1.4.3.5 | metz:METMT2_0748 | -